# Selenocompound metabolism - Bifidobacterium animalis subsp. lactis B420
KEGG pathway blw00450
Organism: Bifidobacterium animalis subsp. lactis B420 (Prokaryotes > Bacteria > Actinomycetota > Bifidobacterium)
Genes are placed on KEGG's reference pathway by orthology. The organism may not use every step.
Class: Metabolism > Metabolism of other amino acids

Reactions:
- L-Selenocysteine => L-Alanine + Hydrogen selenide. L-Selenocysteine + Reduced acceptor <=> Hydrogen selenide + L-Alanine + Acceptor (R03599, EC 4.4.1.16). Catalysed by cysteine desulfurase / selenocysteine lyase: W7Y_0918.
- L-Selenocysteine => L-Selenocystathionine. O-Phosphorylhomoserine + L-Selenocysteine <=> L-Selenocystathionine + Orthophosphate (R04944, EC 2.5.1.48). Catalysed by cystathionine gamma-synthase: W7Y_0565.
- L-Selenocystathionine => Selenohomocysteine. L-Selenocystathionine + H2O <=> Selenohomocysteine + Ammonia + Pyruvate (R04941, EC 4.4.1.13). Catalysed by cysteine-S-conjugate beta-lyase: W7Y_0435; cysteine-S-conjugate beta-lyase: W7Y_0952, W7Y_1074.
- Selenohomocysteine => L-Selenomethionine. Selenohomocysteine + 5-Methyltetrahydropteroyltri-L-glutamate <=> L-Selenomethionine + Tetrahydropteroyltri-L-glutamate (R09365, EC 2.1.1.14). Catalysed by 5-methyltetrahydropteroyltriglutamate--homocysteine methyltransferase: W7Y_0886.
- L-Selenomethionine => Selenomethionyl-tRNA(Met). ATP + L-Selenomethionine + tRNA(Met) <=> AMP + Diphosphate + Selenomethionyl-tRNA(Met) (R04773, EC 6.1.1.10). Catalysed by methionyl-tRNA synthetase: W7Y_1537.
- L-Selenocysteine => L-Selenocystathionine. O-Succinyl-L-homoserine + L-Selenocysteine <=> L-Selenocystathionine + Succinate (R04946, EC 2.5.1.48). Catalysed by cystathionine gamma-synthase: W7Y_0565.
- Selenite => Hydrogen selenide. Hydrogen selenide + 3 NADP+ + 3 H2O <=> Selenite + 3 NADPH + 5 H+ (R03596, EC 1.8.1.9). Catalysed by thioredoxin reductase (NADPH): W7Y_1616, W7Y_0868.
- Methylselenic acid => Methaneselenol. 2 NADPH + 2 H+ + Methylselenic acid <=> 2 NADP+ + 2 H2O + Methaneselenol (R09372, EC 1.8.1.9). Catalysed by thioredoxin reductase (NADPH): W7Y_1616, W7Y_0868.
